blankName (bioengtaltech/eciYali5-GEM): N-Glycan biosynthesis
Organism: Yarrowia lipolytica CLIB122
10 reactions and 10 genes.

1. alpha 1,2-mannosyltransferase
   beta-D-mannosyldiacetylchitobiosyldiphosphodolichol [Golgi] + GDP-alpha-D-mannose [Golgi] + 1.81845 prot_Q6CHQ0 [cytoplasm] → alpha-D-mannosyl-beta-D-mannosyldiacetylchitobiosyldiphosphodolichol_C38H68N2O27P2(C5H8)n [Golgi] + GDP [Golgi] + H+_p+1 [Golgi]
   Genes: YALI0A06589g

2. alpha 1,2-mannosyltransferase
   beta-D-mannosyldiacetylchitobiosyldiphosphodolichol [Golgi] + GDP-alpha-D-mannose [Golgi] + 0.174016 prot_Q6CG17 [cytoplasm] → alpha-D-mannosyl-beta-D-mannosyldiacetylchitobiosyldiphosphodolichol_C38H68N2O27P2(C5H8)n [Golgi] + GDP [Golgi] + H+_p+1 [Golgi]
   Genes: YALI0B01672g

3. alpha 1,2-mannosyltransferase
   beta-D-mannosyldiacetylchitobiosyldiphosphodolichol [Golgi] + GDP-alpha-D-mannose [Golgi] + 12.4342 prot_Q6C7C7 [cytoplasm] → alpha-D-mannosyl-beta-D-mannosyldiacetylchitobiosyldiphosphodolichol_C38H68N2O27P2(C5H8)n [Golgi] + GDP [Golgi] + H+_p+1 [Golgi]
   Genes: YALI0E01892g

4. alpha 1,2-mannosyltransferase
   beta-D-mannosyldiacetylchitobiosyldiphosphodolichol [Golgi] + GDP-alpha-D-mannose [Golgi] + 5.74658 prot_Q6C0C8 [cytoplasm] → alpha-D-mannosyl-beta-D-mannosyldiacetylchitobiosyldiphosphodolichol_C38H68N2O27P2(C5H8)n [Golgi] + GDP [Golgi] + H+_p+1 [Golgi]
   Genes: YALI0F25817g

5. beta-1,4 mannosyltransferase
   GDP-alpha-D-mannose + N,N'-diacetylchitobiosyldiphosphodolichol + 5.82277 prot_Q6C3K2 → GDP + beta-D-mannosyldiacetylchitobiosyldiphosphodolichol  (cytoplasm)
   Genes: YALI0E34133g

6. dolichol kinase
   CTP + dolichol + 15.8818 prot_Q6C5D6 → H+_p+1 + CDP + dolichyl phosphate_C20H37O4P(C5H8)n  (cytoplasm)
   Genes: YALI0E18942g

7. dolichyl-phosphate D-mannosyltransferase
   GDP-alpha-D-mannose [cytoplasm] + dolichyl phosphate_C20H37O4P(C5H8)n [cytoplasm] + 0.0947579 prot_Q6CA34 [cytoplasm] → GDP [cytoplasm] + dolichyl D-mannosyl phosphate_C26H47O9P(C5H8)n [endoplasmic reticulum]
   Genes: YALI0D06281g

8. dolichyl-phosphate-mannose--protein mannosyltransferase
   dolichyl D-mannosyl phosphate_C26H47O9P(C5H8)n [endoplasmic reticulum] + 1.69557 prot_Q6CAY4 [cytoplasm] → H+_p+1 [endoplasmic reticulum] + dolichyl phosphate_C20H37O4P(C5H8)n [endoplasmic reticulum] + mannan [endoplasmic reticulum]
   Genes: YALI0C23364g

9. dolichyl-phosphate-mannose--protein mannosyltransferase
   dolichyl D-mannosyl phosphate_C26H47O9P(C5H8)n [endoplasmic reticulum] + 1.7007 prot_Q6C6V5 [cytoplasm] → H+_p+1 [endoplasmic reticulum] + dolichyl phosphate_C20H37O4P(C5H8)n [endoplasmic reticulum] + mannan [endoplasmic reticulum]
   Genes: YALI0E05929g

10. dolichyl-phosphate-mannose--protein mannosyltransferase
   dolichyl D-mannosyl phosphate_C26H47O9P(C5H8)n [endoplasmic reticulum] + 1.86326 prot_Q6C5U6 [cytoplasm] → H+_p+1 [endoplasmic reticulum] + dolichyl phosphate_C20H37O4P(C5H8)n [endoplasmic reticulum] + mannan [endoplasmic reticulum]
   Genes: YALI0E15081g